Organism: Mus musculus
Category: Metabolic
Propagated by homology from PW022249

Description
A triglyceride (TG, triacylglycerol, TAG, or triacylglyceride) is an ester derived from glycerol and three fatty acids. Triglycerides are the main constituents of body fat in humans and other animals, as well as vegetable fat. They are also present in the blood to enable the bidirectional transference of adipose fat and blood glucose from the liver, and are a major component of human skin oils. (Wikipedia) De novo biosynthesis of triglycerides is also known as the phosphatidic acid pathway, and it is mainly associated with the liver and adipose tissue. All membrane-localized enzymes are coloured dark green in the image. First, dihydroxyacetone phosphate (or glycerone phosphate) from glycolysis is used by the cytosolic enzyme glycerol-3-phosphate dehydrogenase [NAD(+)] to synthesize sn-glycerol 3-phosphate. Second, the mitochondrial outer membrane enzyme glycerol-3-phosphate acyltransferase esterifies an acyl-group to the sn-1 position of sn-glycerol 3-phosphate to form 1-acyl-sn-glycerol 3-phosphate (lysophosphatidic acid or LPA). The next three steps are localized to the endoplasmic reticulum membrane. The enzyme 1-acyl-sn-glycerol-3-phosphate acyltransferase converts LPA into phosphatidic acid (1,2-diacyl-sn-glycerol 3-phosphate) by esterifying an acyl-group to the sn-2 position of the glycerol backbone. Next, magnesium-dependent phosphatidate phosphatase catalyzes the conversion of phosphatidic acid into diacylglycerol. Last, the enzyme diacylglycerol O-acyltransferase synthesizes triacylglycerol from diacylglycerol and a fatty acyl-CoA.

Reactions among these elements
1. Dihydroxyacetone phosphate + NADH => Glycerol 3-phosphate + NAD; enzyme: Glycerol-3-phosphate dehydrogenase [NAD(+)], cytoplasmic (Gpd1)
2. Palmitoleyl-CoA + Glycerol 3-phosphate => Coenzyme A + LysoPA(16:1(9Z)/0:0); enzyme: Glycerol-3-phosphate acyltransferase (Gpam), glycerol-3-phosphate acyltransferase
3. LysoPA(16:1(9Z)/0:0) + Gondoyl-CoA => Coenzyme A + PA(16:1(9Z)/20:1(11Z)); enzyme: 1-Acyl-sn-glycerol-3-phosphate acyltransferase (Agpat2)
4. PA(16:1(9Z)/20:1(11Z)) + Water => DG(16:1(9Z)/20:1(11Z)/0:0) + Phosphate; enzyme: Phosphatidate phosphatase (Lpin1)
5. DG(16:1(9Z)/20:1(11Z)/0:0) + γ-Linolenoyl-CoA => TG(16:1(9Z)/20:1(11Z)/18:3(6Z,9Z,12Z)) + Coenzyme A; enzyme: Diacylglycerol O-acyltransferase

Proteins
Glycerol-3-phosphate dehydrogenase [NAD(+)], cytoplasmic (Gpd1, P13707); Glycerol-3-phosphate dehydrogenase [NAD(+)], cytoplasmic (Gpd1, Q5DTS5); Glycerol-3-phosphate acyltransferase; 1-acyl-sn-glycerol-3-phosphate acyltransferase

Genes in the diagram
Gpam, Agpat1, Lpin1, Dgat1

Metabolites
Coenzyme A; DG(16:1(9Z)/20:1(11Z)/0:0); Dihydroxyacetone phosphate; Glycerol 3-phosphate; Gondoyl-CoA; Hydrogen Ion; LysoPA(16:1(9Z)/0:0); NAD; NADH; PA(16:1(9Z)/20:1(11Z)); Palmitoleyl-CoA; Phosphate; TG(16:1(9Z)/20:1(11Z)/18:3(6Z,9Z,12Z)); Water; γ-Linolenoyl-CoA

Pathway: De Novo Triacylglycerol Biosynthesis TG(16:1(9Z)/20:1(11Z)/18:3(6Z,9Z,12Z)) (PW137031)